Plant polysaccharide degradation in Yersinia enterocolitica NFO
Subsystem of AGORA2 Yersinia enterocolitica NFO, a genome-scale metabolic model of Yersinia enterocolitica NFO, version 2.01. It holds 3 reactions and 3 genes.

1. UDP-apiose:apigenin 7-O-beta-D-glucoside 2-O-beta-D-apiofuranosyltransferase (ABGAFT)
   Apigenin 7-O-beta-D-glucoside + UDP-apiose <-> Apigenin 7-O-[beta-D-apiosyl-(1->2)-beta-D-glucoside] + proton + UDP  (cytosol)
   Genes: NFO_RS16430

2. raffinose hydrolyzing enzyme (RAFH), EC 3.2.1.26
   Water + Raffinose -> D-Fructose + Melibiose  (cytosol)
   Genes: NFO_RS11405

3. Vicianin hydrolase (VCNH)
   Benzaldehyde cyanohydrin + Vicianose <-> Water + (R)-Vicianin  (cytosol)
   Genes: NFO_RS16580

Genes: NFO_RS16430, NFO_RS11405, NFO_RS16580